1747.94 (emmamglass/PATHGENN), a genome-scale metabolic model of Cutibacterium acnes: subsystems with one or two reactions
The model file names no subsystems; reactions are grouped by the subsystem or pathway that their identifiers have in BiGG, VMH, KEGG or MetaCyc, so a group may be only a fragment of its pathway.
Gene identifiers with a prefix, such as bmu:Bmul_5076, appear to be sequence matches in KEGG and can belong to other species.

Butirosin and neomycin biosynthesis
- NAD + FMNH2 <-> NADH + FMN + H+ in the cytosol. FMNH2:NAD+ oxidoreductase (EC 1.5.1.-, 1.5.1.29, 1.5.1.39), encoded by bmu:Bmul_5076.

superpathway of seleno-compound metabolism
- Selenide + O-Acetyl-L-serine <-> Selenocysteine + Acetate in the cytosol. O3-Acetyl-L-serine acetate-lyase (adding hydrogen sulfide) (EC 2.5.1.47), encoded by pad:TIIST44_09825 or pfla:Pflav_073950 or led:BBK82_30485.

Cyanoamino acid metabolism
- H2O + (R)-Prunasin <-> Mandelonitrile + ALPHA-D-GLUCOSE in the cytosol. (R)-Prunasin beta-D-glucohydrolase (EC 3.2.1.118), encoded by lxy:O159_27230 or now:GBF35_11770 or pad:TIIST44_09675 or noa:BKM31_32915 or pra:PALO_06090.
- (R)-Prunasin + ALPHA-D-GLUCOSE <-> (R)-Amygdalin + H2O in the cytosol. amygdalin beta-glucosidase (EC 3.2.1.117), encoded by lxy:O159_27230 or now:GBF35_11770 or pad:TIIST44_09675 or noa:BKM31_32915 or pra:PALO_06090.

Phenylpropanoid biosynthesis
- beta-D-Glucosyl-2-coumarinate + H2O <-> beta-D-Glucose + 2-Coumarinate in the cytosol. Beta-D-Glucosyl-2-Coumarinate Glucohydrolase (EC 3.2.1.21), encoded by lxy:O159_27230 or now:GBF35_11770 or pad:TIIST44_09675 or noa:BKM31_32915 or pra:PALO_06090.
- 5-Hydroxyferuloyl-CoA + S-Adenosyl-L-methionine <-> Sinapoyl-CoA + S-Adenosyl-homocysteine + H+ in the cytosol. S-Adenosyl-L-Methionine:Caffeoyl-Coa 3-O-Methyltransferase (EC 2.1.1.104), encoded by hyg:AUC43_09705.

lactose degradation II
- 3-Ketolactose + H2O <-> 3-Keto-beta-D-galactose + beta-D-Glucose in the cytosol. 3-Ketolactose Hydrolase (EC 3.2.1.23), encoded by ttm:Tthe_1930 or cacn:RN83_08835.

Chlorocyclohexane and chlorobenzene degradation
- Chloroacetic acid + H2O <-> Cl- + Glycolate + H+ in the cytosol. Chloroacetic acid halidohydrolase (EC 3.8.1.2, 3.8.1.3), encoded by ari:UM93_11285.

Styrene degradation
- Acrylamide + H2O -> Acrylate + NH3 in the cytosol. Acrylamidase (EC 3.5.1.4), encoded by bsed:DN745_04490 or lagg:B0E33_10030 or vei:Veis_0353 or cacn:RN83_10570.

Naphthalene degradation
- (2-Naphthyl)methanol + NAD <-> 2-Naphthaldehyde + NADH + H+ in the cytosol. Alcohol:Nad+ Oxidoreductase (EC 1.1.1.1), encoded by ngg:RG540_CH02840 or reh:H16_B1699 or bul:BW21_1944 or msg:MSMEI_6651 or wei:EQG49_11970.
- 1-Naphthalenemethanol + NAD <-> 1-Naphthaldehyde + NADH + H+ in the cytosol. 1-Hydroxymethylnaphthalene:Nad+ Oxidoreductase (EC 1.1.1.1), encoded by ngg:RG540_CH02840 or reh:H16_B1699 or bul:BW21_1944 or msg:MSMEI_6651 or wei:EQG49_11970.

Retinol metabolism
- Retinol + NAD <-> Retinal + NADH + H+ in the cytosol. Retinol Dehydrogenase (EC 1.1.1.1, 1.1.1.105), encoded by ngg:RG540_CH02840 or reh:H16_B1699 or msg:MSMEI_6651 or wei:EQG49_11970.

enterobacterial common antigen biosynthesis
- Undecaprenylphosphate + UDP-N-acetylglucosamine <-> UMP + Undecaprenyl diphospho N-acetyl-glucosamine in the cytosol. Udp-N-Acetyl-D-Glucosamine:Undecaprenyl-Phosphate N-Acetyl-D-Glucosamine Phosphotransferase (EC 2.7.8.33), encoded by pad:TIIST44_08370.

ribose phosphorylation
- Ribose <-> beta-D-Ribofuranose in the cytosol. D-Ribose Pyranase (EC 5.-.-.-, 5.4.99.-, 5.4.99.62), encoded by pad:TIIST44_04700.

beta-alanine biosynthesis II
- ATP + CoA + Propionate -> Propionyl-CoA + PPi + AMP + H+ in the cytosol. Propionate--Coa Ligase (EC 6.2.1.1, 6.2.1.17), encoded by msv:Mesil_1587 or spse:SULPSESMR1_01007 or ahw:NCTC11636_00887 or paw:PAZ_c09470 or acij:JS278_01937.

Butanoate metabolism
- 4-Oxobutanoate + NADPH + H+ <-> 4-Hydroxybutanoate + NADP in the cytosol. 4-hydroxybutanoate:NADP+ oxidoreductase (EC 1.1.1.-, 1.1.1.co, 1.2.1.16), encoded by pacd:EGX94_12460 or arth:C3B78_04785.
- Acetyl-CoA + 4-Hydroxybutanoate <-> 4-Hydroxybutyryl-CoA + Acetate in the cytosol. RXN-8889 (EC 2.8.3.-), encoded by mtp:Mthe_0086.

Benzoate degradation
- 3-oxoadipate-enol-lactone + H2O <-> 3-Oxoadipate + H+ in the cytosol. 4-Carboxymethylbut-3-en-4-olide enol-lactonohydrolase (EC 3.1.1.24), encoded by sgs:AVL59_26155 or palk:PSAKL28_38830 or strt:A8713_02735.
- 4-Carboxymuconolactone -> 3-Carboxy-cis,cis-muconate + H+ in the cytosol. 2-Carboxy-2,5-dihydro-5-oxofuran-2-acetate lyase (decyclizing) (EC 5.5.1.2), encoded by pra:PALO_02685.

Carbon fixation pathways in prokaryotes
- (E)-3-carboxybut-2-enoyl-CoA + H2O <-> L-Citramalyl-CoA in the cytosol. (3S)-citramalyl-CoA hydro-lyase (mesaconyl-C4-CoA-forming) (EC 4.2.1.153), encoded by pad:TIIST44_03745.

Glycosphingolipid biosynthesis - ganglio series
- GM2 + H2O <-> N-Acetyl-beta-D-galactosamine + GM3 in the cytosol. N-Acetyl-D-galactosaminyl-(N-acetylneuraminyl)-D-galactosyl-D- glucosylceramide N-acetylhexosaminohydrolase (EC 3.2.1.52), encoded by pad:TIIST44_01915 or air:NCTC12972_01684 or pad:TIIST44_04955 or stv:V470_10735 or pac:PPA1820 or psei:GCE65_03260 or gdj:Gdia_1396.

pyruvate fermentation to acetate and lactate I
- NAD + CoA + Pyruvate <-> NADH + CO2 + Acetyl-CoA in the cytosol. Pyruvate Dehydrogenase (EC 1.2.1.-, 1.2.1.M10, 1.2.4.1), encoded by pad:TIIST44_03160 or cacn:RN83_10670 or pad:TIIST44_09695 or lbl:LBL_1389 or dru:Desru_3401 or pad:TIIST44_03155 or pac:PPA1227.

superpathway of cytosolic glycolysis (plants), pyruvate dehydrogenase and TCA cycle
- NAD + CoA + 2-Oxoglutarate <-> NADH + CO2 + Succinyl-CoA in the cytosol. 2-Oxoglutarate dehydrogenase complex (EC 1.2.1.M9, 1.2.4.2, 1.8.1.4), encoded by lbl:LBL_1389 or dru:Desru_3401 or pac:PPA1227 or pac:PPA1261 or pad:TIIST44_10990.

molybdenum cofactor biosynthesis
- Molybdopterin + ATP <-> 5'-O-{[({[(5aR,8R,9aR)-2-amino-4-oxo-6-sulfanyl-7-sulfido-3,5,5a,8,9a,10-hexahydro-4H-pyrano[3,2-g]pteridin-8-yl]methoxy}phosphinato)oxy]phosphinato}adenosine + PPi in the cytosol. ATP:molybdopterin adenylyltransferase (EC 2.7.7.75), encoded by acm:AciX9_3605.
- Molybdate + 5'-O-{[({[(5aR,8R,9aR)-2-amino-4-oxo-6-sulfanyl-7-sulfido-3,5,5a,8,9a,10-hexahydro-4H-pyrano[3,2-g]pteridin-8-yl]methoxy}phosphinato)oxy]phosphinato}adenosine + H+ <-> Mo-molybdopterin + H2O + AMP in the cytosol. Adenylyl-Molybdopterin:Molybdate Molybdate Transferase (Amp-Forming) (EC 2.10.1.1), encoded by cacn:RN83_03015 or aai:AARI_04680 or iva:Isova_2221 or tes:BW730_11485 or req:REQ_32790 or lxl:KDY119_02433 or cacn:RN83_02980.

Aminoacyl-tRNA biosynthesis
- Glu-tRNA(Gln) + H2O + ATP + L-Glutamine <-> Gln-tRNA(Gln) + ADP + Phosphate + L-Glutamate + H+ in the cytosol. Glu-Trna(Gln):L-Glutamine Amido-Ligase(Adp-Forming) (EC 6.3.5.7), encoded by era:ERE_19120 or pad:TIIST44_09025 or cacn:RN83_05980 or pad:TIIST44_09020.
- Asn-tRNA(Asn) + ADP + Phosphate + L-Glutamate + 2 H+ <-> Asp-tRNA(Asn) + H2O + ATP + L-Glutamine in the cytosol. Asp-tRNA(Asn):L-glutamine amido-ligase (ADP-forming) (EC 6.3.5.6), encoded by era:ERE_19120 or pad:TIIST44_09025 or cacn:RN83_05980 or pad:TIIST44_09020.

glycerol degradation V
- Phosphoenolpyruvate + Glycerone -> Pyruvate + Glycerone-phosphate in the cytosol. Phosphoenolpyruvate:glycerone phosphotransferase (EC 2.7.1.121), encoded by plap:EAO79_14435 or six:BSY16_5148 or parr:EOJ32_14045 or pak:HMPREF0675_5008 or aua:M673_19535 or cut:CUTER_04700 or lne:FZC33_06400 or pak:HMPREF0675_5009 or agg:C1N71_06580 or pad:TIIST44_02530.

Carotenoid biosynthesis
- FADH2 + (4E,6E,8E,10E,12E,14E,16E,18E,20E)-2,6,10,15,19,23-hexamethyltetracosa-2,4,6,8,10,12,14,16,18,20,22-undecaene -> 4,4'-Diaponeurosporene + FAD in the cytosol. 4,4'-Diapophytoene:Fad Oxidoreductase (EC 1.3.8.2), encoded by mgg:MPLG2_2121.
- Dehydrosqualene -> 4,4'-Diaponeurosporene + 6 H+ in the cytosol. 4,4'-Diapophytoene:Fad Oxidoreductase (EC 1.3.8.2), encoded by mgg:MPLG2_2121.

Biosynthesis of ansamycins
- Aminofructose 6-phosphate + ribose-5-phosphate <-> Iminoerythrose 4-phosphate + Sedoheptulose7-phosphate in the cytosol. 1-deoxy-1-imino-D-erythrose 4-phosphate synthase (EC 2.2.1.1), encoded by pad:TIIST44_04405 or apv:Apar_0129.

Carbon fixation in photosynthetic organisms
- D-fructose-6-phosphate + Glyceraldehyde3-phosphate <-> D-Erythrose4-phosphate + D-Xylulose5-phosphate in the cytosol. Transketolase, Putative (EC 2.2.1.1), encoded by pad:TIIST44_04405 or apv:Apar_0129.
- Glycerone-phosphate + D-Erythrose4-phosphate <-> Sedoheptulose 1,7-bisphosphate in the cytosol. Sedoheptulose 1,7-Bisphosphate D-Glyceraldehyde-3-Phosphate-Lyase (EC 4.1.2.-, 4.1.2.13), encoded by pad:TIIST44_02895 or pad:TIIST44_02835.

Penicillin and cephalosporin biosynthesis
- Cephalosporin C + H2O <-> Deacetylcephalosporin C + Acetate + H+ in the cytosol. Cephalosporin-C acetylhdrolase (EC 3.1.1.41), encoded by pak:HMPREF0675_3301.
- Penam + H2O <-> 6-Aminopenicillanate + Carboxylic acid in the cytosol. Penicillin amidohydrolase (EC 3.5.1.11), encoded by psuu:Psuf_084930.

N-Glycan biosynthesis
- Dolichyl phosphate + H+ + GDP-mannose <-> Dolichyl phosphate D-mannose + GDP in the cytosol. GDPmannose:dolichyl-phosphate O-beta-D-mannosyltransferase (EC 2.4.1.83), encoded by sat:SYN_02391 or pad:TIIST44_08510.

Xylene degradation
- Propanal + NAD + CoA <-> NADH + H+ + Propionyl-CoA in the cytosol. Propanal:Nad+ Oxidoreductase (Coa-Acylating) (EC 1.2.1.-, 1.2.1.87), encoded by pad:TIIST44_01525.

Lipopolysaccharide biosynthesis
- UDP-2,3-bis(3-hydroxytetradecanoyl)glucosamine + Lipid X <-> Lipid A disaccharide + UDP in the cytosol. Udp-2,3-Bis(3-Hydroxytetradecanoyl)Glucosamine:2,3-Bis-(3-Hydroxytetradecanoyl)-Alpha-D-Glucosaminyl-1-Phosphate 2,3-Bis(3-Hydroxytetradecanoyl)-Glucosaminyltransferase (EC 2.4.1.182), encoded by bacc:BRDCF_p905.

Caprolactam degradation
- 2-Oxepanone + H2O -> 6-Hydroxyhexanoate + H+ in the cytosol. epsilon-Caprolactone lactonohydrolase (EC 3.1.1.-, 3.1.1.17), encoded by salu:DC74_221.

unsaturated, even numbered fatty acid beta-oxidation
- 3-Hydroxybutanoyl-CoA <-> H2O + Crotonyl-CoA in the cytosol. Atech2 (EC 4.2.1.119, 4.2.1.17, 4.2.1.55), encoded by dex:HWD60_13890 or pad:TIIST44_02280.

Flavone and flavonol biosynthesis
- Luteolin 7-O-[beta-D-glucuronosyl-(1->2)-beta-D-glucuronide]-4'-O-beta-D- glucuronide + H2O <-> Luteolin 7-O-beta-D-diglucuronide + beta-D-Glucuronic acid in the cytosol. beta-D-glucuronoside glucuronosohydrolase (EC 3.2.1.31), encoded by pad:TIIST44_04510.

Synthesis and degradation of ketone bodies
- (R)-3-Hydroxybutanoate + NAD <-> Acetoacetate + NADH + H+ in the cytosol. 3-Hydroxybutanoate:Nad+ Oxidoreductase, Glyoxysome (EC 1.1.1.30), encoded by smt:Smal_1682.

Phosphonate and phosphinate metabolism
- Demethylphosphinothricin + Acetyl-CoA <-> N-Adpt + CoA + H+ in the cytosol. acetyl-CoA:demethylphosphinothricin N-acetyltransferase (EC 2.3.1.-, 2.3.1.183), encoded by mmw:Mmwyl1_0488.

Biosynthesis of type II polyketide products
- Plicamycin -> 4'-keto-mithramycin + 2 H+ in the cytosol. R09354, encoded by ag:CAK50787.

Lipoic acid metabolism
- Apoprotein + Octanoyl-ACP <-> Protein N6-(octanoyl)lysine + H+ + ACP in the cytosol. octanoyl-[acp]:protein N6-octanoyltransferase (EC 2.3.1.181), encoded by cacn:RN83_04015.

Geraniol degradation
- (2E)-5-Methylhexa-2,4-dienoyl-CoA + H2O <-> 3-Hydroxy-5-methylhex-4-enoyl-CoA in the cytosol. 3-hydroxy-5-methylhex-4-enoyl-CoA hydro-lyase (EC 4.2.1.-, 4.2.1.17), encoded by pad:TIIST44_02280.

Taurine and hypotaurine metabolism
- Phosphate + Acetyl-CoA <-> Acetylphosphate + CoA in the cytosol. Acetyl-Coa:Phosphate Acetyltransferase (EC 2.3.1.8), encoded by alb:AEB_P3089.

base-degraded thiamine salvage
- NH3 + Toxopyrimidine -> (4-amino-2-methylpyrimidin-5-yl)methanaminium + H2O + H+ in the cytosol. 4-amino-5-aminomethyl-2-methylpyrimidine aminohydrolase (EC 3.5.99.2), encoded by pad:TIIST44_00530.

L-methionine biosynthesis IV (archaea)
- 2 Reduced-ferredoxins + 3 H+ + H2S + L-Aspartate4-semialdehyde <-> 2 Oxidized-ferredoxins + H2O + Homocysteine in the cytosol. rxn41427_c (EC 2.8.1.m), no gene assigned.

Monoterpenoid biosynthesis
- H2O + Geranyldiphosphate <-> Fenchyl alcohol + PPi + H+ in the cytosol. Geranyl-Diphosphate Diphosphate-Lyase [Cyclizing, (-)-Endo-Fenchol-Forming] (EC 4.2.3.10), no gene assigned.

iron reduction and absorption
- 2 Fe2+ [extracellular] <-> 2 Fe2+ [cytosol]. RXN-9458.ce, no gene assigned.

poly(ribitol phosphate) wall teichoic acid biosynthesis I (B. subtilis)
- Undecaprenyl diphospho N-acetyl-glucosamine + UDP-N-acetyl-D-mannosamine <-> N-Acetyl-beta-D-mannosaminyl-1,4-N-acetyl-D- glucosaminyldiphosphoundecaprenol + UDP in the cytosol. Udp-N-Acetyl-D-Mannosamine:N-Acetyl-Beta-D-Glucosaminyldiphosphoundecaprenol Beta-1,4-N-Acetylmannosaminyltransferase (EC 2.4.1.187), no gene assigned.

nitrate reduction I (denitrification)
- Nitrate [extracellular] + Nitrite [extracellular] <-> Nitrite [cytosol] + Nitrate [cytosol]. Trans-Rxn0-239.Cp, no gene assigned.

L-lysine biosynthesis I
- Pyruvate + L-Aspartate4-semialdehyde -> Dihydrodipicolinate + 2 H2O + H+ in the cytosol. L-Aspartate-4-Semialdehyde Hydro-Lyase (Adding Pyruvate And Cyclizing) (EC 4.2.1.52), no gene assigned.

capsaicin biosynthesis
- Isobutyryl-CoA + 3 H2O + H+ + 2 Malonyl-acyl-carrierprotein- <-> (E)-8-methyl-6-nonenoate + 4 O2 + CoA + 2 ACP in the cytosol. RXN-8926, no gene assigned.
- 9 NADPH + 8 H+ + Isobutyryl-CoA + 2 Malonyl-acyl-carrierprotein- <-> 5 H2O + 9 NADP + CoA + 2 ACP + (E)-8-methyl-6-nonenoate in the cytosol. rxn41088_c, no gene assigned.

oleoresin monoterpene volatiles biosynthesis
- Geranyldiphosphate -> PPi + H+ + (-)-beta-Phellandrene in the cytosol. (-)-Beta-Phellandrene Synthase (EC 4.2.3.52), no gene assigned.

nitrite-dependent anaerobic methane oxidation
- 2 NO <-> O2 + N2 in the cytosol. R09996, no gene assigned.

nitrogen fixation I (ferredoxin)
- 16 H2O + 16 ATP + N2 + 8 Reduced-ferredoxins <-> 16 ADP + 16 Phosphate + 2 NH3 + 6 H+ + H2 + 8 Oxidized-ferredoxins in the cytosol. NITROGENASE-RXN (EC 1.18.6.1), no gene assigned.